Oxidative Phosphorylation in Limosilactobacillus reuteri
Subsystem of Lreu_draft_3_refined_3 (Lactobacillus_reuteri_MM41A_GEM), a genome-scale metabolic model of Limosilactobacillus reuteri. It holds 8 reactions and 15 genes.
The model file names no subsystems; reactions are grouped by the subsystem or pathway that their identifiers have in BiGG, VMH, KEGG or MetaCyc, so a group may be only a fragment of its pathway.

- L-Lactate + Ubiquinone-8 → Pyruvate + Ubiquinol-8 in the cytosol. L-Lactate dehydrogenase (ubiquinone) (EC 1.1.2.3), encoded by (MBLCLPDI_00406 and b0308_missing and MBLCLPDI_00405) or b3605_missing.
- L-Lactate + Menaquinone 8 → Menaquinol 8 + Pyruvate in the cytosol. L-Lactate dehydrogenase (menaquinone) (EC 1.1.2.3), encoded by (b0308_missing and MBLCLPDI_00406 and MBLCLPDI_00405) or b3605_missing.
- H+ + Menaquinone 8 + NADH → Menaquinol 8 + NAD+ in the cytosol. NADH dehydrogenase (menaquinone-8 & 0 protons), encoded by b0046_missing or MBLCLPDI_00559 or b3713_missing or b1004_missing.
- H+ + NADH + Ubiquinone-8 → NAD+ + Ubiquinol-8 in the cytosol. NADH dehydrogenase (ubiquinone-8 ), encoded by b3713_missing or MBLCLPDI_00559 or b0046_missing or b1004_missing.
- 2-Demethylmenaquinone 8 + H+ + NADH → 2-Demethylmenaquinol 8 + NAD+ in the cytosol. NADH dehydrogenase (demethylmenaquinone-8 & 0 protons), encoded by b0046_missing or MBLCLPDI_00559 or b1004_missing or b3713_missing.
- ATP + Phosphate → ADP + Diphosphate in the cytosol. Polyphosphate kinase, encoded by MBLCLPDI_00366.
- ATP + Diphosphate → ADP + Inorganic triphosphate in the cytosol. Polyphosphate kinase, encoded by MBLCLPDI_00366.
- H+ + NADPH + Oxidized thioredoxin → NADP+ + Reduced thioredoxin in the cytosol. Thioredoxin reductase (NADPH) (EC 1.6.4.5, 1.8.1.9), encoded by ((MBLCLPDI_00407 or MBLCLPDI_01813) or ((MBLCLPDI_00407 and b3781_missing) or (b2582_missing and MBLCLPDI_00407))) or (MBLCLPDI_01198 or MBLCLPDI_01398 or MBLCLPDI_00407).

Genes: MBLCLPDI_00406, b0308_missing, MBLCLPDI_00405, b3605_missing, b0046_missing, MBLCLPDI_00559, b3713_missing, b1004_missing, MBLCLPDI_00366, MBLCLPDI_00407, MBLCLPDI_01813, b3781_missing, b2582_missing, MBLCLPDI_01198, MBLCLPDI_01398